One subsystem of LPL_RA6 (Devlin-Moyer/macaw), a genome-scale metabolic model of Lactiplantibacillus plantarum WCFS1: 16 reactions and 12 genes.

- H2O + GTP <=> Formamidopyrimidine nucleoside triphosphate in the system. GTP 8,9-hydrolase (EC 3.5.4.16), encoded by lp_3297.
- H2O + Formamidopyrimidine nucleoside triphosphate <=> Formate + 2,5-Diaminopyrimidine nucleoside triphosphate in the system. formamidopyrimidine nucleoside triphosphate amidohydrolase (EC 3.5.4.16), encoded by lp_3297.
- 2,5-Diaminopyrimidine nucleoside triphosphate <=> 2,5-Diamino-6-(5'-triphosphoryl-3',4'-trihydroxy-2'-oxopentyl)-amino-4-oxopyrimidine in the system. 2,5-diaminopyrimidine nucleoside triphosphate mutase (EC 3.5.4.16), encoded by lp_3297.
- H2O + 7,8-Dihydroneopterin 3'-triphosphate <=> 2,5-Diamino-6-(5'-triphosphoryl-3',4'-trihydroxy-2'-oxopentyl)-amino-4-oxopyrimidine in the system. 2-amino-4-hydroxy-6-(erythro-1,2,3-trihydroxypropyl) dihydropteridine triphosphate hydrolase (EC 3.5.4.16), encoded by lp_3297.
- L-Glutamine + Chorismate => L-Glutamate + 4-Amino-4-deoxychorismate in the system. chorismate:L-glutamine aminotransferase (EC 2.6.1.85), encoded by lp_1652 or lp_1653.
- ATP + L-Glutamate + Tetrahydrofolate <=> ADP + Orthophosphate + THF-L-glutamate in the system. Tetrahydrofolate:L-glutamate gamma-ligase (ADP-forming) (EC 6.3.2.17), encoded by lp_2321 or lp_3296.
- ATP + L-Glutamate + Dihydropteroate <=> ADP + Orthophosphate + Dihydrofolate in the system. 7,8-dihydropteroate:L-glutamate ligase (ADP-forming) (EC 6.3.2.12, 6.3.2.17), encoded by lp_2321 or lp_3296.
- 2-Amino-4-hydroxy-6-(D-erythro-1,2,3-trihydroxypropyl)-7,8-dihydropteridine <=> Glycolaldehyde + 2-Amino-4-hydroxy-6-hydroxymethyl-7,8-dihydropteridine in the system. 2-amino-4-hydroxy-6-(D-erythro-1,2,3-trihydroxypropyl)-7,8-dihydropteridine glycolaldehyde-lyase (EC 4.1.2.25), encoded by lp_3298.
- 4-Aminobenzoate + 2-Amino-4-hydroxy-6-hydroxymethyl-7,8-dihydropteridine <=> H2O + Dihydropteroate in the system. 2-amino-4-hydroxy-6-hydroxymethyl-7,8-dihydropteridine:4-aminobenzoate 2-amino-4-hydroxydihydropteridine-6-methenyltransferase (EC 2.5.1.15), encoded by lp_3294 or lp_3298.
- 4-Aminobenzoate + 2-Amino-7,8-dihydro-4-hydroxy-6-(diphosphooxymethyl)pteridine <=> Diphosphate + Dihydropteroate in the system. 2-amino-4-hydroxy-6-hydroxymethyl-7,8-dihydropteridine-diphosphate:4-aminobenzoate 2-amino-4-hydroxydihydropteridine-6-methenyltransferase (EC 2.5.1.15), encoded by lp_3294 or lp_3298.
- ATP + 2-Amino-4-hydroxy-6-hydroxymethyl-7,8-dihydropteridine <=> AMP + 2-Amino-7,8-dihydro-4-hydroxy-6-(diphosphooxymethyl)pteridine in the system. ATP:2-amino-4-hydroxy-6-hydroxymethyl-7,8-dihydropteridine 6'-pyrophosphotransferase (EC 2.7.6.3), encoded by lp_3298.
- S-Adenosyl-L-methionine + Reduced acceptor + GTP <=> Acceptor + L-Methionine + 5'-Deoxyadenosine + (8S)-3',8-Cyclo-7,8-dihydroguanosine 5'-triphosphate in the system. GTP 3',8-cyclase [(8S)-3',8-cyclo-7,8-dihydroguanosine 5'-triphosphate-forming] (EC 4.1.99.22), encoded by lp_1480.
- H2O + (8S)-3',8-Cyclo-7,8-dihydroguanosine 5'-triphosphate <=> Diphosphate + Precursor Z in the system. (8S)-3',8-cyclo-7,8-dihydroguanosine 5'-triphosphate lyase (cyclic pyranopterin phosphate-forming) (EC 4.6.1.17), encoded by lp_1492.
- 2 Thiocarboxy-[sulfur-carrier protein] + Precursor Z <=> Molybdopterin + 2 Sulfur-carrier protein in the system. thiocarboxylated molybdopterin synthase:cyclic pyranopterin phosphate sulfurtransferase (EC 2.8.1.12), encoded by lp_1478.
- Molybdate + Adenylated molybdopterin <=> H2O + AMP + Molybdoenzyme molybdenum cofactor in the system. adenylyl-molybdopterin:molybdate molybdate transferase (AMP-forming) (EC 2.10.1.1), encoded by lp_1494.
- GTP + Molybdoenzyme molybdenum cofactor <=> Diphosphate + Guanylyl molybdenum cofactor in the system. GTP:molybdenum cofactor guanylyltransferase (EC 2.7.7.77), encoded by lp_1491.

Genes: lp_3297, lp_2321, lp_3296, lp_1652, lp_1653, lp_3294, lp_3298, lp_1480, lp_1478, lp_1494, lp_1492, lp_1491

Subsystem: Folate biosynthesis